145 (SBRG/bigg_models): Glycine and Serine Metabolism
Organism: an organism or community that the file does not name
14 reactions and 14 genes.

1. D-serine dehydrogenase (DSERDHr)
   NADP+ + D-Serine <=> NADPH + H+ + 2-Aminomalonate semialdehyde  (cytosol)
   Genes: ECs2148

2. L-serine dehydrogenase (LSERDHr), EC 1.1.1.276
   NADP+ + L-Serine <=> H+ + NADPH + 2-Aminomalonate semialdehyde  (cytosol)
   Genes: ECs2148

3. Glycerate kinase (GLYCK2), EC 2.7.1.165, 2.7.1.31
   (R)-Glycerate + ATP => D-Glycerate 2-phosphate + ADP + H+  (cytosol)
   Genes: ECs4002

4. N-methyltryptophan oxidase (MTRPOX), EC 1.5.3.2
   O2 + H2O + N-Methyltryptophan => Hydrogen peroxide + Formaldehyde + L-Tryptophan  (cytosol)
   Genes: ECs1437

5. Phosphoglycerate dehydrogenase (PGCD), EC 1.1.1.95
   3-Phospho-D-glycerate + NAD+ => 3-Phosphohydroxypyruvate + NADH + H+  (cytosol)
   Genes: ECs3784

6. Phosphoserine transaminase (PSERT), EC 2.6.1.52
   L-Glutamate + 3-Phosphohydroxypyruvate => 2-Oxoglutarate + O-Phospho-L-serine  (cytosol)
   Genes: ECs0990

7. Phosphoserine phosphatase (L-serine) (PSP_L), EC 3.1.3.3
   H2O + O-Phospho-L-serine => Phosphate + L-Serine  (cytosol)
   Genes: ECs5346

8. Glycine hydroxymethyltransferase, reversible (GHMT2r), EC 2.1.2.1
   5,6,7,8-Tetrahydrofolate + L-Serine <=> H2O + Glycine + 5,10-Methylenetetrahydrofolate  (cytosol)
   Genes: ECs3417

9. Glycine C-acetyltransferase (GLYAT), EC 2.3.1.29, 2.3.1.37
   Acetyl-CoA + Glycine <=> L-2-Amino-3-oxobutanoate + CoA  (cytosol)
   Genes: ECs4495

10. L-serine deaminase (SERD_L), EC 4.3.1.15, 4.3.1.17, 4.3.1.19
   L-Serine => Ammonium + Pyruvate  (cytosol)
   Genes: ECs3657 or ECs2523 or ECs2523 or ECs4645

11. Phospho-L-serine phosphatase (periplasmic) (PSP_Lpp), EC 3.1.3.3
   H2O + O-Phospho-L-serine => L-Serine + Phosphate  (periplasm)
   Genes: ECs5037

12. Sarcosine oxidase (SARCOX), EC 1.5.3.1
   O2 + H2O + Sarcosine => Hydrogen peroxide + Formaldehyde + Glycine  (cytosol)
   Genes: ECs1437

13. D-serine deaminase (SERD_D), EC 4.3.1.18
   D-Serine => Pyruvate + Ammonium  (cytosol)
   Genes: ECs3245

14. L-threonine dehydrogenase (THRD), EC 1.1.1.103
   NAD+ + L-Threonine => NADH + H+ + L-2-Amino-3-oxobutanoate  (cytosol)
   Genes: ECs4494

Genes: ECs2148, ECs3417, ECs4495, ECs4002, ECs1437, ECs3784, ECs0990, ECs5346, ECs5037, ECs3245, ECs3657, ECs2523, ECs4645, ECs4494